One subsystem of E. coli iJR904 (bioasp/meneco-pp), a genome-scale metabolic model of an organism or community that the file does not name: 10 reactions.
The model file names no subsystems; reactions are grouped by the subsystem or pathway that their identifiers have in BiGG, VMH, KEGG or MetaCyc, so a group may be only a fragment of its pathway.

- D-Glucose 6-phosphate + Nicotinamide adenine dinucleotide phosphate <-> H+ + Nicotinamide adenine dinucleotide phosphate - reduced + 6-phospho-D-glucono-1,5-lactone in the cytosol. Glucose 6-phosphate dehydrogenase (EC 1.1.1.363, 1.1.1.49), no gene assigned.
- 6-phospho-D-glucono-1,5-lactone + H2O -> H+ + 6-Phospho-D-gluconate in the cytosol. 6-phosphogluconolactonase (EC 3.1.1.31), no gene assigned.
- 6-Phospho-D-gluconate -> 2-Dehydro-3-deoxy-D-gluconate 6-phosphate + H2O in the cytosol. 6-phosphogluconate dehydratase (EC 4.2.1.12), no gene assigned.
- 6-Phospho-D-gluconate + Nicotinamide adenine dinucleotide phosphate -> CO2 + Nicotinamide adenine dinucleotide phosphate - reduced + ru5p-D in the cytosol. Phosphogluconate dehydrogenase (EC 1.1.1.351, 1.1.1.44), no gene assigned.
- ru5p-D <-> xu5p-D in the cytosol. Ribulose 5-phosphate 3-epimerase (EC 5.1.3.1), no gene assigned.
- Alpha-D-Ribose 5-phosphate + xu5p-D <-> Sedoheptulose 7-phosphate + Glyceraldehyde 3-phosphate in the cytosol. Transketolase (EC 2.2.1.1), no gene assigned.
- Glyceraldehyde 3-phosphate + Sedoheptulose 7-phosphate <-> D-Fructose 6-phosphate + D-Erythrose 4-phosphate in the cytosol. Transaldolase (EC 2.2.1.2), no gene assigned.
- Sedoheptulose 1,7-bisphosphate <-> D-Erythrose 4-phosphate + Dihydroxyacetone phosphate in the cytosol. Sedoheptulose 1,7-bisphosphate D-glyceraldehyde-3-phosphate-lyase (EC 4.1.2, 4.1.2.13), no gene assigned.
- D-Erythrose 4-phosphate + xu5p-D <-> D-Fructose 6-phosphate + Glyceraldehyde 3-phosphate in the cytosol. Transketolase (EC 2.2.1.1), no gene assigned.
- ATP C10H12N5O13P3 + Sedoheptulose 7-phosphate -> ADP C10H12N5O10P2 + H+ + Sedoheptulose 1,7-bisphosphate in the cytosol. Phosphofructokinase (s7p) (EC 2.7.1, 2.7.1.11), no gene assigned.

Subsystem: Pentose phosphate pathway